AGORA2 Escherichia coli P0298942 14: Pentose phosphate pathway
Organism: Escherichia coli P0298942 14
26 reactions and 21 genes.

1. 5-dehydro-D-gluconate reductase, EC 1.1.1.69
   5-Dehydro-D-gluconate + proton + Nicotinamide adenine dinucleotide phosphate - reduced ⇌ D-gluconate + Nicotinamide adenine dinucleotide phosphate  (cytosol)

2. gluconokinase, EC 2.7.1.12
   ATP + D-gluconate → 6-Phospho-D-gluconate + ADP + proton  (cytosol)
   Genes: ECP029894214_RS05010

3. 6-phosphogluconate dehydratase, EC 4.2.1.12
   6-Phospho-D-gluconate → 2-Dehydro-3-deoxy-D-gluconate 6-phosphate + Water  (cytosol)
   Genes: 1116150.3.2391_2.peg

4. 2-dehydro-3-deoxy-phosphogluconate aldolase, EC 4.1.2.14
   2-Dehydro-3-deoxy-D-gluconate 6-phosphate → Glyceraldehyde 3-phosphate + Pyruvate  (cytosol)

5. 2-Deoxy-D-ribose-5-phosphate acetaldehyde-lyase, EC 4.1.2.4
   2-deoxy-D-ribose 5-phosphate(2-) ⇌ Acetaldehyde + Glyceraldehyde 3-phosphate  (cytosol)
   Genes: ECP029894214_RS00190

6. Transaldolase, EC 2.2.1.2
   Glyceraldehyde 3-phosphate + Sedoheptulose 7-phosphate ⇌ D-Erythrose 4-phosphate + D-Fructose 6-phosphate  (cytosol)
   Genes: 1116150.3.1311_41.peg or 1116150.3.3050_41.peg or 1116150.3.5213_41.peg

7. Sedoheptulose 1,7-bisphosphate D-glyceraldehyde-3-phosphate-lyase, EC 4.1.2.13
   Sedoheptulose 1,7-bisphosphate ⇌ Dihydroxyacetone phosphate + D-Erythrose 4-phosphate  (cytosol)
   Genes: ECP029894214_RS07770 or ECP029894214_RS11600

8. Transketolase, EC 2.2.1.1
   D-Erythrose 4-phosphate + D-xylulose 5-phosphate(2-) ⇌ D-Fructose 6-phosphate + Glyceraldehyde 3-phosphate  (cytosol)
   Genes: 1116150.3.3051_42.peg or 1116150.3.3531_42.peg

9. Transketolase, EC 2.2.1.1
   alpha-D-Ribose 5-phosphate + D-xylulose 5-phosphate(2-) ⇌ Glyceraldehyde 3-phosphate + Sedoheptulose 7-phosphate  (cytosol)
   Genes: 1116150.3.3051_42.peg or 1116150.3.3531_42.peg

10. ATPSedoheptulose 7-phosphate 1-phosphotransferase, EC 2.7.1.11
   ATP + Sedoheptulose 7-phosphate → ADP + proton + Sedoheptulose 1,7-bisphosphate  (cytosol)
   Genes: ECP029894214_RS22185

11. Phosphogluconate Dehydrogenase, EC 1.1.1.351, 1.1.1.44
   6-Phospho-D-gluconate + Nicotinamide adenine dinucleotide phosphate → Carbon dioxide + Nicotinamide adenine dinucleotide phosphate - reduced + D-ribulose 5-phosphate(2-)  (cytosol)
   Genes: 1116150.3.2614_18.peg

12. Ribulose 5-Phosphate 3-Epimerase, EC 5.1.3.1
   D-ribulose 5-phosphate(2-) ⇌ D-xylulose 5-phosphate(2-)  (cytosol)
   Genes: ECP029894214_RS05270

13. Ribose-5-Phosphate Isomerase, EC 5.3.1.6
   alpha-D-Ribose 5-phosphate ⇌ D-ribulose 5-phosphate(2-)  (cytosol)

14. Deoxyribokinase, EC 2.7.1.15
   ATP + 2-deoxy-D-ribose → 2-deoxy-D-ribose 5-phosphate(2-) + ADP + proton  (cytosol)
   Genes: ECP029894214_RS03390

15. 2-Deoxy-D-Ribose 1-Phosphate 1, 5-Phosphomutase Ec:5.4.2.7
   2-Deoxy-D-ribose 1-phosphate ⇌ 2-deoxy-D-ribose 5-phosphate(2-)  (cytosol)
   Genes: ECP029894214_RS00180

16. beta-D-Glucose-6-phosphateNADP+ 1-oxoreductase, EC 1.1.1.49
   beta-D-glucose 6-phosphate + Nicotinamide adenine dinucleotide phosphate ⇌ 6-phospho-D-glucono-1,5-lactone + proton + Nicotinamide adenine dinucleotide phosphate - reduced  (cytosol)
   Genes: 1116150.3.2392_46.peg

17. 6-Phosphogluconolactonase, EC 3.1.1.31
   6-phospho-D-glucono-1,5-lactone + Water → 6-Phospho-D-gluconate + proton  (cytosol)
   Genes: 1116150.3.1220_32.peg

18. glucose 6-phosphate dehydrogenase
   D-Glucose 6-phosphate + Nicotinamide adenine dinucleotide phosphate → 6-phospho-D-glucono-1,5-lactone + proton + Nicotinamide adenine dinucleotide phosphate - reduced  (cytosol)
   Genes: 1116150.3.2392_46.peg

19. Glucose dehydrogenase (ubiquinone-8 as acceptor), periplasmatic
   D-glucose [periplasm] + Water [periplasm] + Ubiquinone-8 [cytosol] → D-gluconate [periplasm] + proton [periplasm] + Ubiquinol-8 [cytosol]

20. L-idonate 5-dehydrogenase, EC 1.1.1.264
   5-Dehydro-D-gluconate + proton + Nicotinamide adenine dinucleotide - reduced ⇌ L-Idonate + Nicotinamide adenine dinucleotide  (cytosol)

21. Phosphopentomutase, EC 5.4.2.-, 5.4.2.2, 5.4.2.7
   alpha-D-Ribose 1-phosphate ⇌ alpha-D-Ribose 5-phosphate  (cytosol)
   Genes: ECP029894214_RS00180

22. Phosphoribosylpyrophosphate Synthetase, EC 2.7.6.1
   ATP + alpha-D-Ribose 5-phosphate ⇌ AMP + proton + 5-Phospho-alpha-D-ribose 1-diphosphate  (cytosol)
   Genes: ECP029894214_RS16065

23. Ribokinase, EC 2.7.1.15
   ATP + D-ribose → ADP + proton + alpha-D-Ribose 5-phosphate  (cytosol)
   Genes: ECP029894214_RS03390

24. D-Ribulokinase, EC 2.7.1.47
   ATP + D-ribulose → ADP + proton + D-ribulose 5-phosphate(2-)  (cytosol)
   Genes: ECP029894214_RS21825 or ECP029894214_RS08380

25. L-ribulokinase (L-ribulose), EC 2.7.1.16
   ATP + L-Ribulose → ADP + proton + L-Ribulose 5-phosphate  (cytosol)
   Genes: ECP029894214_RS21825

26. Xylulokinase, EC 2.7.1.17
   ATP + D-xylulose → ADP + proton + D-xylulose 5-phosphate(2-)  (cytosol)
   Genes: ECP029894214_RS04365